One subsystem of Lactobacillus kunkeei DSM 12361 = ATCC 700308 (Tjmoutinho/Lactobacillus), a genome-scale metabolic model of Apilactobacillus kunkeei DSM 12361 = ATCC 700308: 18 reactions and 4 genes.
The model file names no subsystems; reactions are grouped by the subsystem or pathway that their identifiers have in BiGG, VMH, KEGG or MetaCyc, so a group may be only a fragment of its pathway.

1. Dodecanoyl-[acyl-carrier protein]:malonyl-CoA C-acyltransferase(decarboxylating, oxoacyl- and enoyl-reducing), EC 1.3.1.9, 2.3.1.86
   NADH + 2 H+ + (2E)-Dodecenoyl-[acp] → NAD + Dodecanoyl-ACP  (cytosol)
   Genes: 1423768_._4_._peg_._945

2. dodecanoyl-[acyl-carrier-protein]:malonyl-[acyl-carrier-protein] C-acyltransferase (decarboxylating), EC 2.3.1.179, 2.3.1.180, 2.3.1.41
   Dodecanoyl-ACP + Malonyl-acyl-carrierprotein- → CO2 + 3-oxotetradecanoyl-acp + ACP  (cytosol)
   Genes: 1423768_._4_._peg_._942 and 1423768_._4_._peg_._954

3. [Acyl-carrier-protein] acetyltransferase
   CoA + H+ + hexadecanoyl-acp ⇌ Palmitoyl-CoA + ACP  (cytosol)
   Genes: 1423768_._4_._peg_._952

4. Malonyl-CoA:[acyl-carrier-protein] S-malonyltransferase, EC 2.3.1.39, 2.3.1.85, 2.3.1.86
   H+ + Malonyl-CoA + ACP ⇌ CoA + Malonyl-acyl-carrierprotein-  (cytosol)
   Genes: 1423768_._4_._peg_._952

5. butyryl-[acyl-carrier protein]:malonyl-[acyl-carrier-protein] C-acyltransferase (decarboxylating), EC 2.3.1.179, 2.3.1.180, 2.3.1.41
   Butyryl-ACP + Malonyl-acyl-carrierprotein- → CO2 + 3-Oxohexanoyl-[acp] + ACP  (cytosol)
   Genes: 1423768_._4_._peg_._942 and 1423768_._4_._peg_._954

6. acetyl-CoA:[acyl-carrier-protein] S-acetyltransferase, EC 2.3.1.179, 2.3.1.180, 2.3.1.38
   Acetyl-CoA + ACP ⇌ CoA + Acetyl-ACP  (cytosol)
   Genes: 1423768_._4_._peg_._942 and 1423768_._4_._peg_._954

7. Acyl-[acyl-carrier-protein]:malonyl-[acyl-carrier-protein] C-acyltransferase (decarboxylating), EC 2.3.1.179, 2.3.1.180, 2.3.1.41
   Malonyl-acyl-carrierprotein- + Acetyl-ACP → CO2 + Acetoacetyl-ACP + ACP  (cytosol)
   Genes: 1423768_._4_._peg_._942 and 1423768_._4_._peg_._954

8. hexanoyl-[acyl-carrier protein]:malonyl-[acyl-carrier-protein] C-acyltransferase (decarboxylating), EC 2.3.1.179, 2.3.1.180, 2.3.1.41
   H+ + Hexanoyl-ACP + Malonyl-acyl-carrierprotein- → CO2 + 3-oxooctanoyl-acp + ACP  (cytosol)
   Genes: 1423768_._4_._peg_._942 and 1423768_._4_._peg_._954

9. Decanoyl-[acyl-carrier protein]:malonyl-[acyl-carrier-protein] C-acyltransferase (decarboxylating), EC 2.3.1.179, 2.3.1.180, 2.3.1.41
   Decanoyl-ACP + Malonyl-acyl-carrierprotein- → CO2 + 3-oxododecanoyl-acp + ACP  (cytosol)
   Genes: 1423768_._4_._peg_._942 and 1423768_._4_._peg_._954

10. Tetradecanoyl-[acyl-carrier protein]:malonyl-[acyl-carrier-protein] C-acyltransferase (decarboxylating), EC 2.3.1.179, 2.3.1.180, 2.3.1.41
   Myristoyl-ACP + Malonyl-acyl-carrierprotein- → CO2 + 3-oxohexadecanoyl-acp + ACP  (cytosol)
   Genes: 1423768_._4_._peg_._942 and 1423768_._4_._peg_._954

11. Octanoyl-[acyl-carrier protein]:malonyl-[acyl-carrier-protein] C-acyltransferase (decarboxylating), EC 2.3.1.179, 2.3.1.180, 2.3.1.41
   Octanoyl-ACP + Malonyl-acyl-carrierprotein- → CO2 + 3-oxodecanoyl-acp + ACP  (cytosol)
   Genes: 1423768_._4_._peg_._942 and 1423768_._4_._peg_._954

12. Decanoyl-[acyl-carrier protein]:malonyl-CoA C-acyltransferase(decarboxylating, oxoacyl- and enoyl-reducing), EC 1.3.1.9, 2.3.1.86
   NADH + 2 H+ + (2E)-Decenoyl-[acp] → NAD + Decanoyl-ACP  (cytosol)
   Genes: 1423768_._4_._peg_._945

13. Butyryl-[acyl-carrier protein]:malonyl-CoA C-acyltransferase(decarboxylating, oxoacyl- and enoyl-reducing), EC 1.3.1.9, 2.3.1.86
   NADH + 2 H+ + But-2-enoyl-[acyl-carrier protein] → NAD + Butyryl-ACP  (cytosol)
   Genes: 1423768_._4_._peg_._945

14. rxn07579, EC 1.3.1.-, 1.3.1.9
   NADH + H+ + (2E)-Octadecenoyl-[acp] ⇌ NAD + Stearoyl-[acyl-carrier protein]  (cytosol)
   Genes: 1423768_._4_._peg_._945

15. Octanoyl-[acyl-carrier protein]:malonyl-CoA C-acyltransferase(decarboxylating, oxoacyl- and enoyl-reducing), EC 1.3.1.9, 2.3.1.86
   NADH + H+ + (2E)-Octenoyl-[acp] → NAD + Octanoyl-ACP  (cytosol)
   Genes: 1423768_._4_._peg_._945

16. Hexadecanoyl-[acyl-carrier protein]:malonyl-CoA C-acyltransferase(decarboxylating, oxoacyl- and enoyl-reducing), EC 1.3.1.9, 2.3.1.86
   NADH + H+ + (2E)-Hexadecenoyl-[acp] → NAD + hexadecanoyl-acp  (cytosol)
   Genes: 1423768_._4_._peg_._945

17. Tetradecanoyl-[acyl-carrier protein]:malonyl-CoA C-acyltransferase(decarboxylating, oxoacyl- and enoyl-reducing), EC 1.3.1.9, 2.3.1.86
   NADH + 2 H+ + (2E)-Tetradecenoyl-[acp] → NAD + Myristoyl-ACP  (cytosol)
   Genes: 1423768_._4_._peg_._945

18. Hexanoyl-[acyl-carrier protein]:malonyl-CoA C-acyltransferase(decarboxylating, oxoacyl- and enoyl-reducing), EC 1.3.1.9, 2.3.1.86
   NADH + H+ + (2E)-Hexenoyl-[acp] → NAD + Hexanoyl-ACP  (cytosol)
   Genes: 1423768_._4_._peg_._945

Subsystem: Fatty acid biosynthesis